AGORA2 Jonquetella anthropi E3 33 E1: Nucleotide interconversion
Organism: Jonquetella anthropi E3 33 E1
32 reactions and 14 genes.
Reactions are grouped by the subsystem they have in other AGORA2 strains.

- AMP + ATP <=> 2 ADP in the cytoplasm. Adenylate Kinase (EC 2.7.4.3), encoded by GCWU000246_RS05905. Rhea 12976; KEGG R00127; MetaNetX MNXR95450.
- AMP + triphosphate(5-) <=> ADP + Diphosphate in the cytoplasm. adenylate kinase (Inorganic triphosphate) (EC 2.7.4.3), encoded by GCWU000246_RS05905. MetaNetX MNXR480.
- ATP => 3,5-cyclic AMP(1-) + Diphosphate in the cytoplasm. Adenylate Cyclase (EC 4.6.1.1), encoded by GCWU000246_RS01950 or GCWU000246_RS01950. Rhea 15392; KEGG R00089; MetaNetX MNXR95444.
- ADPribose + Water => AMP + 2 proton + alpha-D-Ribose 5-phosphate in the cytoplasm. ADPribose Diphosphatase (EC 3.6.1.13), encoded by GCWU000246_RS07695. MetaNetX MNXR95480.
- L-aspartate + GTP + IMP => N6-(1,2-Dicarboxyethyl)-AMP + GDP + 2 proton + hydrogenphosphate in the cytoplasm. Adenylosuccinate Synthase (EC 6.3.4.4), encoded by GCWU000246_RS05615. Rhea 15756; KEGG R01135; MetaNetX MNXR95495.
- Water + adenosine 3,5-bismonophosphate(4-) => AMP + hydrogenphosphate in the cytoplasm. 3, 5-Bisphosphate Nucleotidase (EC 3.1.3.7, 3.1.3.97), no gene assigned. Rhea 10043; KEGG R00188; MetaNetX MNXR96321.
- ATP + Cytidine => ADP + CMP + proton in the cytoplasm. ATPcytidine 5-Phosphotransferase (EC 2.7.1.213, 2.7.1.48), encoded by GCWU000246_RS03240. Rhea 24677; KEGG R00513; MetaNetX MNXR97041.
- Cytidine + GTP => CMP + GDP + proton in the cytoplasm. cytidine kinase (GTP) (EC 2.7.1.213, 2.7.1.48), encoded by GCWU000246_RS03240. Rhea 28165; KEGG R00517; MetaNetX MNXR97042.
- Cytidine + ITP(3-) => CMP + proton + IDP(3-) in the cytoplasm. ITPcytidine 5-phosphotransferase (EC 2.7.4.14), encoded by GCWU000246_RS05515. MetaNetX MNXR73711.
- ATP + CMP <=> ADP + CDP in the cytoplasm. Cytidylate Kinase (CMP) (EC 2.7.4.14, 2.7.4.25), encoded by GCWU000246_RS05515. Rhea 11603; KEGG R00512; MetaNetX MNXR97047.
- ATP + CDP <=> ADP + CTP in the cytoplasm. Nucleoside-Diphosphate Kinase (ATP:CDP) (EC 2.7.4.6), no gene assigned. Rhea 25240; KEGG R00570; MetaNetX MNXR101936.
- CTP + Reduced thioredoxin => dCTP + Water + Oxidized thioredoxin in the cytoplasm. ribonucleoside-triphosphate reductase (CTP) (EC 1.17.4.2), encoded by GCWU000246_RS06745. KEGG R02022; MetaNetX MNXR104076.
- ATP + dCMP <=> ADP + dCDP in the cytoplasm. Cytidylate Kinase (dCMP) (EC 2.7.4.13, 2.7.4.14, 2.7.4.25), encoded by GCWU000246_RS05515. Rhea 25097; KEGG R01665; MetaNetX MNXR97053.
- ATP + dGMP <=> ADP + dGDP in the cytoplasm. Deoxyguanylate Kinase (dGMP:ATP) (EC 2.7.4.12, 2.7.4.13, 2.7.4.8), encoded by GCWU000246_RS05495. Rhea 12700; KEGG R02090; MetaNetX MNXR97320.
- ATP + dTMP => ADP + dTDP in the cytoplasm. DTMP Kinase (EC 2.7.4.12, 2.7.4.13, 2.7.4.9), encoded by GCWU000246_RS04440 or GCWU000246_RS05735. Rhea 13520; KEGG R02094; MetaNetX MNXR97804.
- ATP + dTDP <=> ADP + dTTP in the cytoplasm. Nucleoside-Diphosphate Kinase (ATP:dTDP) (EC 2.7.4.6), no gene assigned. Rhea 27685; KEGG R02093; MetaNetX MNXR101937.
- Deoxyuridine + hydrogenphosphate <=> 2-Deoxy-D-ribose 1-phosphate + uracil in the cytoplasm. Deoxyuridine Phosphorylase (EC 2.4.2.1, 2.4.2.2, 2.4.2.3, 2.4.2.4), encoded by GCWU000246_RS07740. Rhea 22827; KEGG R02484; MetaNetX MNXR97818.
- Water + IMP + Nicotinamide adenine dinucleotide => proton + Nicotinamide adenine dinucleotide - reduced + Xanthosine 5-phosphate in the cytoplasm. IMP Dehydrogenase (EC 1.1.1.205), encoded by GCWU000246_RS02070. Rhea 11711; KEGG R01130; MetaNetX MNXR100830.
- ATP + L-glutamine + Water + Xanthosine 5-phosphate => AMP + L-glutamate + GMP + 2 proton + Diphosphate in the cytoplasm. GMP Synthase (EC 6.3.5.2), encoded by GCWU000246_RS08220. Rhea 11683; KEGG R01231; MetaNetX MNXR100384.
- ATP + GMP <=> ADP + GDP in the cytoplasm. Guanylate Kinase (GMP:ATP) (EC 2.7.4.8), encoded by GCWU000246_RS05495. Rhea 20783; KEGG R00332; MetaNetX MNXR100144.
- dATP + GMP <=> dADP + GDP in the cytoplasm. guanylate kinase (GMPdATP) (EC 2.7.4.8), encoded by GCWU000246_RS05495. MetaNetX MNXR69139.
- ATP + dAMP(2-) <=> ADP + dADP in the cytoplasm. ATP:AMP Phosphotransferase Ec:2.7.4.11, encoded by GCWU000246_RS05905. MetaNetX MNXR68634.
- ATP + GDP <=> ADP + GTP in the cytoplasm. Nucleoside-Diphosphate Kinase (ATP:GDP) (EC 2.7.4.6), no gene assigned. Rhea 27689; KEGG R00330; MetaNetX MNXR96119.
- ATP + UDP <=> ADP + UTP in the cytoplasm. Nucleoside-Diphosphate Kinase (ATP:UDP) (EC 2.7.4.6), no gene assigned. Rhea 25101; KEGG R00156; MetaNetX MNXR101935.
- Cytidine + UTP => CMP + proton + UDP in the cytoplasm. UTPcytidine 5-phosphotransferase (EC 2.7.1.48), encoded by GCWU000246_RS03240. MetaNetX MNXR73672.
- Reduced thioredoxin + UTP => dUTP + Water + Oxidized thioredoxin in the cytoplasm. ribonucleoside-triphosphate reductase (UTP) (EC 1.17.4.2), encoded by GCWU000246_RS06745. KEGG R02023; MetaNetX MNXR104079.
- Adenosine + hydrogenphosphate <=> Adenine + alpha-D-Ribose 1-phosphate in the cytoplasm. Purine-Nucleoside Phosphorylase (Adenosine) (EC 2.4.2.1), encoded by GCWU000246_RS07740. Rhea 27645; KEGG R01561; MetaNetX MNXR103343.
- Adenine + Water + proton => Hypoxanthine + Ammonium in the cytoplasm. adenine deaminase (EC 3.5.4.2), encoded by GCWU000246_RS08160. Rhea 23691; KEGG R01244; MetaNetX MNXR95443.
- hydrogenphosphate + xanthosine <=> alpha-D-Ribose 1-phosphate + Xanthine in the cytoplasm. Purine-Nucleoside Phosphorylase (Xanthosine) (EC 2.4.2.-, 2.4.2.1), encoded by GCWU000246_RS07740. Rhea 27641; KEGG R02297; MetaNetX MNXR103349.
- ATP + Reduced thioredoxin => dATP + Water + Oxidized thioredoxin in the cytoplasm. ribonucleoside-triphosphate reductase (ATP) (EC 1.17.4.2), encoded by GCWU000246_RS06745. KEGG R02014; MetaNetX MNXR104070.
- GTP + Reduced thioredoxin => dGTP + Water + Oxidized thioredoxin in the cytoplasm. ribonucleoside-triphosphate reductase (GTP) (EC 1.17.4.2), encoded by GCWU000246_RS06745. KEGG R02020; MetaNetX MNXR104073.
- ATP + UMP => ADP + UDP in the cytoplasm. uridylate kinase (UMP) (EC 2.7.4.22), no gene assigned.

Genes: GCWU000246_RS08160, GCWU000246_RS05905, GCWU000246_RS01950, GCWU000246_RS07695, GCWU000246_RS05615, GCWU000246_RS03240, GCWU000246_RS05515, GCWU000246_RS05495, GCWU000246_RS04440, GCWU000246_RS05735, GCWU000246_RS07740, GCWU000246_RS08220, GCWU000246_RS02070, GCWU000246_RS06745